One subsystem of Path2Models BMID000000142168, a genome-scale metabolic model of Helicobacter pylori (strain Lithuania75): 1 reaction and 1 gene.
The model assigns no subsystems; reactions are grouped by the KEGG pathway of their KEGG reaction, so a group may be only a fragment of its pathway. Arrows are two-way because the pipeline did not curate directions.

reaction | equation | compartment | EC | gene rule | PMID
Phosphonoacetate phosphonohydrolase | H2O + hydrogen phosphonatoacetate(2-) <=> H(+) + acetate + phosphate | intracellular | 3.11.1.2 | HPLT_04415 | -

Subsystem: Phosphonate and phosphinate metabolism